Nitrotoluene degradation in Xanthomonas campestris pv. campestris (strain 8004)
Subsystem of Path2Models BMID000000141942, a genome-scale metabolic model of Xanthomonas campestris pv. campestris (strain 8004). It holds 3 reactions and 1 gene.
The model assigns no subsystems; reactions are grouped by the KEGG pathway of their KEGG reaction, so a group may be only a fragment of its pathway. Arrows are two-way because the pipeline did not curate directions.

reaction | equation | compartment | EC | gene rule | PMID
R08042 | H2O + 2-hydroxylamino-4,6-dinitrotoluene + 2 NAD(+) ⇌ 2 H(+) + 2 NADH(2-) + 2,4,6-trinitrotoluene | intracellular | 1.-.-.- | XC_2924 | -
R08017 | 2 H(+) + 2 NADH(2-) + 2,4,6-trinitrotoluene ⇌ 4-hydroxylamino-2,6-dinitrotoluene + H2O + 2 NAD(+) | intracellular | 1.-.-.- | XC_2924 | -
R08014 | 2 H(+) + 2,4,6-trinitrotoluene + 2 NADPH ⇌ 4-hydroxylamino-2,6-dinitrotoluene + H2O + 2 NADP(+) | intracellular | 1.-.-.-, 1.7.1.- | XC_2924 | -